Biosynthesis of amino acids - Caldivirga maquilingensis
KEGG pathway cma01230
Organism: Caldivirga maquilingensis (Prokaryotes > Archaea > Thermoproteota > Caldivirga)
Projected from a reference pathway through KEGG orthologs, so not all of it need apply to this organism.
Class: Pathway map

This map presents a modular architecture of the biosynthesis pathways of twenty amino acids, which may be viewed as consisting of the core part and its extensions. The core part is the KEGG module for conversion of three-carbon compounds from glyceraldehyde-3P to pyruvate, together with the pathways around serine and glycine. This KEGG module is the most conserved one in the KEGG MODULE database and is found in almost all the completely sequenced genomes. The extensions are the pathways containing the reaction modules RM001, RM033, RM032, and RM002 for biosynthesis of branched-chain amino acids (left) and basic amino acids (bottom), and the pathways for biosynthesis of histidine and aromatic amino acids (top right). It is interesting to note that the so-called essential amino acids that cannot be synthesized in human and other organisms generally appear in these extensions. Furthermore, the bottom extension of basic amino acids appears to be most divergent containing multiple pathways for lysine biosynthesis and multiple gene sets for arginine biosynthesis.

Glycolysis, core module involving three-carbon compounds (module M00002, complete in this genome):
1. Glycerone phosphate <=> D-Glyceraldehyde 3-phosphate. D-Glyceraldehyde 3-phosphate <=> Glycerone phosphate (R01015, EC 5.3.1.1). Catalysed by triosephosphate isomerase (TIM): Cmaq_0703.
2. D-Glyceraldehyde 3-phosphate <=> 3-Phospho-D-glyceroyl phosphate. D-Glyceraldehyde 3-phosphate + Orthophosphate + NAD+ <=> 3-Phospho-D-glyceroyl phosphate + NADH + H+ (R01061, EC 1.2.1.59). Catalysed by glyceraldehyde-3-phosphate dehydrogenase (NAD(P)+) (phosphorylating): Cmaq_1790. Alternatively: D-Glyceraldehyde 3-phosphate + Orthophosphate + NADP+ <=> 3-Phospho-D-glyceroyl phosphate + NADPH + H+ (R01063, EC 1.2.1.59). Catalysed by glyceraldehyde-3-phosphate dehydrogenase (NAD(P)+) (phosphorylating): Cmaq_1790.
3. 3-Phospho-D-glyceroyl phosphate <=> 3-Phospho-D-glycerate. ATP + 3-Phospho-D-glycerate <=> ADP + 3-Phospho-D-glyceroyl phosphate (R01512, EC 2.7.2.3). Catalysed by phosphoglycerate kinase: Cmaq_1789.
  Alternative to steps 2-3: D-Glyceraldehyde 3-phosphate => 3-Phospho-D-glycerate. D-Glyceraldehyde 3-phosphate + H2O + 2 Oxidized ferredoxin <=> 3-Phospho-D-glycerate + 2 H+ + 2 Reduced ferredoxin (R07159, EC 1.2.7.6). Catalysed by glyceraldehyde-3-phosphate dehydrogenase (ferredoxin): Cmaq_0263.
4. 3-Phospho-D-glycerate <=> 2-Phospho-D-glycerate. 2-Phospho-D-glycerate <=> 3-Phospho-D-glycerate (R01518, EC 5.4.2.11, 5.4.2.12). Catalysed by 2,3-bisphosphoglycerate-dependent phosphoglycerate mutase: Cmaq_0729; 2,3-bisphosphoglycerate-independent phosphoglycerate mutase: Cmaq_0340.
5. 2-Phospho-D-glycerate <=> Phosphoenolpyruvate. 2-Phospho-D-glycerate <=> Phosphoenolpyruvate + H2O (R00658, EC 4.2.1.11). Catalysed by enolase 1/2/3: Cmaq_0197.
6. Phosphoenolpyruvate => Pyruvate. ATP + Pyruvate <=> ADP + Phosphoenolpyruvate (R00200, EC 2.7.1.40). Catalysed by pyruvate kinase: Cmaq_0580.

Tryptophan biosynthesis, chorismate => tryptophan (module M00023, complete in this genome):
1. Chorismate => Anthranilate. Chorismate + Ammonia <=> Anthranilate + Pyruvate + H2O (R00985, EC 4.1.3.27). Catalysed by anthranilate synthase component I: Cmaq_1043; anthranilate synthase component II: Cmaq_1042. Alternatively: Chorismate + L-Glutamine <=> Anthranilate + Pyruvate + L-Glutamate (R00986, EC 4.1.3.27). Catalysed by anthranilate synthase component I: Cmaq_1043; anthranilate synthase component II: Cmaq_1042.
2. Anthranilate => N-(5-Phospho-D-ribosyl)anthranilate. N-(5-Phospho-D-ribosyl)anthranilate + Diphosphate <=> Anthranilate + 5-Phospho-alpha-D-ribose 1-diphosphate (R01073, EC 2.4.2.18). Catalysed by anthranilate phosphoribosyltransferase: Cmaq_1045.
3. N-(5-Phospho-D-ribosyl)anthranilate <=> 1-(2-Carboxyphenylamino)-1-deoxy-D-ribulose 5-phosphate (R03509, EC 5.3.1.24). Catalysed by phosphoribosylanthranilate isomerase: Cmaq_1044.
4. 1-(2-Carboxyphenylamino)-1-deoxy-D-ribulose 5-phosphate => Indoleglycerol phosphate. 1-(2-Carboxyphenylamino)-1-deoxy-D-ribulose 5-phosphate <=> Indoleglycerol phosphate + CO2 + H2O (R03508, EC 4.1.1.48). Catalysed by indole-3-glycerol phosphate synthase: Cmaq_0131.
5. Indoleglycerol phosphate => L-Tryptophan. L-Serine + Indoleglycerol phosphate <=> L-Tryptophan + D-Glyceraldehyde 3-phosphate + H2O (R02722, EC 4.2.1.20). Catalysed by tryptophan synthase alpha chain: Cmaq_1047; tryptophan synthase beta chain: Cmaq_1046; tryptophan synthase beta chain: Cmaq_0990.

Threonine biosynthesis, aspartate => homoserine => threonine (module M00018, complete in this genome):
1. L-Aspartate => 4-Phospho-L-aspartate. ATP + L-Aspartate <=> ADP + 4-Phospho-L-aspartate (R00480, EC 2.7.2.4). Catalysed by aspartate kinase: Cmaq_0009.
2. 4-Phospho-L-aspartate => L-Aspartate 4-semialdehyde. L-Aspartate 4-semialdehyde + Orthophosphate + NADP+ <=> 4-Phospho-L-aspartate + NADPH + H+ (R02291, EC 1.2.1.11). Catalysed by aspartate-semialdehyde dehydrogenase: Cmaq_0008.
3. L-Aspartate 4-semialdehyde => L-Homoserine. L-Homoserine + NAD+ <=> L-Aspartate 4-semialdehyde + NADH + H+ (R01773, EC 1.1.1.3). Catalysed by homoserine dehydrogenase: Cmaq_0731. Alternatively: L-Homoserine + NADP+ <=> L-Aspartate 4-semialdehyde + NADPH + H+ (R01775, EC 1.1.1.3). Catalysed by homoserine dehydrogenase: Cmaq_0731.
4. L-Homoserine => O-Phospho-L-homoserine. ATP + L-Homoserine <=> ADP + O-Phospho-L-homoserine (R01771, EC 2.7.1.39). Catalysed by homoserine kinase: Cmaq_0261.
5. O-Phospho-L-homoserine => L-Threonine. O-Phospho-L-homoserine + H2O <=> L-Threonine + Orthophosphate (R01466, EC 4.2.3.1). Catalysed by threonine synthase: Cmaq_0358, Cmaq_1074, Cmaq_1771.

Lysine biosynthesis, mediated by LysW, 2-aminoadipate => lysine (module M00031, complete in this genome):
1. L-2-Aminoadipate => LysW-gamma-L-alpha-aminoadipate. L-2-Aminoadipate + alpha-Aminoadipate carrier protein LysW + ATP <=> LysW-gamma-L-alpha-aminoadipate + ADP + Orthophosphate (R09775, EC 6.3.2.43). Catalysed by [lysine-biosynthesis-protein LysW]---L-2-aminoadipate ligase: Cmaq_1298.
2. LysW-gamma-L-alpha-aminoadipate => LysW-gamma-L-alpha-aminoadipyl 6-phosphate. LysW-gamma-L-alpha-aminoadipate + ATP <=> LysW-gamma-L-alpha-aminoadipyl 6-phosphate + ADP (R09776, EC 2.7.2.17). Catalysed by [amino group carrier protein]-L-2-aminoadipate/L-glutamate 6-kinase: Cmaq_1300.
3. LysW-gamma-L-alpha-aminoadipyl 6-phosphate => LysW-gamma-L-alpha-aminoadipate 6-semialdehyde. LysW-gamma-L-alpha-aminoadipyl 6-phosphate + NADPH + H+ <=> LysW-gamma-L-alpha-aminoadipate 6-semialdehyde + NADP+ + Orthophosphate (R09777, EC 1.2.1.103). Catalysed by [amino group carrier protein]-6-phospho-L-2-aminoadipate/5-phospho-L-glutamate reductase: Cmaq_1301.
4. LysW-gamma-L-alpha-aminoadipate 6-semialdehyde => LysW-gamma-L-lysine. LysW-gamma-L-alpha-aminoadipate 6-semialdehyde + L-Glutamate <=> LysW-gamma-L-lysine + 2-Oxoglutarate (R09778, EC 2.6.1.118). Catalysed by [amino-group carrier protein]-gamma-(L-lysyl/L-ornithyl)-L-glutamate aminotransferase: Cmaq_0767.
5. LysW-gamma-L-lysine => L-Lysine. LysW-gamma-L-lysine + H2O <=> L-Lysine + alpha-Aminoadipate carrier protein LysW (R09779, EC 3.5.1.130). Catalysed by [amino group carrier protein]-lysine/ornithine hydrolase: Cmaq_1676.

Citrate cycle, first carbon oxidation, oxaloacetate => 2-oxoglutarate (module M00010, complete in this genome):
1. Oxaloacetate + Acetyl-CoA => Citrate. Citrate + CoA <=> Acetyl-CoA + H2O + Oxaloacetate (R00351, EC 2.3.3.1, 2.3.3.3, 2.3.3.5). Catalysed by citrate synthase: Cmaq_0306; citrate (Re)-synthase: Cmaq_1917.
2. Citrate => Isocitrate. Citrate <=> cis-Aconitate + H2O (R01325, EC 4.2.1.3). Catalysed by aconitate hydratase: Cmaq_0626. Then: Isocitrate <=> cis-Aconitate + H2O (R01900, EC 4.2.1.3). Catalysed by aconitate hydratase: Cmaq_0626. Alternatively: Citrate <=> Isocitrate (R01324, EC 4.2.1.3). Catalysed by aconitate hydratase: Cmaq_0626.
3. Isocitrate => 2-Oxoglutarate. Isocitrate + NADP+ <=> Oxalosuccinate + NADPH + H+ (R01899, EC 1.1.1.42). Catalysed by isocitrate dehydrogenase: Cmaq_1738. Then: Oxalosuccinate <=> 2-Oxoglutarate + CO2 (R00268, EC 1.1.1.42). Catalysed by isocitrate dehydrogenase: Cmaq_1738. Alternatively: Isocitrate + NADP+ <=> 2-Oxoglutarate + CO2 + NADPH + H+ (R00267, EC 1.1.1.42). Catalysed by isocitrate dehydrogenase: Cmaq_1738.

Pentose phosphate pathway, archaea, fructose-6P => ribose-5P (module M00580, complete in this genome):
1. D-Fructose 6-phosphate <=> D-arabino-Hex-3-ulose 6-phosphate. D-arabino-Hex-3-ulose 6-phosphate <=> D-Fructose 6-phosphate (R05339, EC 5.3.1.27). Catalysed by 6-phospho-3-hexuloisomerase: Cmaq_0308.
2. D-arabino-Hex-3-ulose 6-phosphate <=> D-Ribulose 5-phosphate. D-Ribulose 5-phosphate + Formaldehyde <=> D-arabino-Hex-3-ulose 6-phosphate (R05338, EC 4.1.2.43). Catalysed by 3-hexulose-6-phosphate synthase: Cmaq_1871.
3. D-Ribulose 5-phosphate <=> D-Ribose 5-phosphate. D-Ribose 5-phosphate <=> D-Ribulose 5-phosphate (R01056, EC 5.3.1.6). Catalysed by ribose 5-phosphate isomerase A: Cmaq_0742.

Arginine biosynthesis, ornithine => arginine (module M00844, complete in this genome):
1. Carbamoyl phosphate + L-Ornithine => L-Citrulline. Carbamoyl phosphate + L-Ornithine <=> Orthophosphate + L-Citrulline (R01398, EC 2.1.3.3). Catalysed by ornithine carbamoyltransferase: Cmaq_0092.
2. L-Citrulline + L-Aspartate => N-(L-Arginino)succinate. ATP + L-Citrulline + L-Aspartate <=> AMP + Diphosphate + N-(L-Arginino)succinate (R01954, EC 6.3.4.5). Catalysed by argininosuccinate synthase: Cmaq_0765.
3. N-(L-Arginino)succinate => L-Arginine + Fumarate. N-(L-Arginino)succinate <=> Fumarate + L-Arginine (R01086, EC 4.3.2.1). Catalysed by argininosuccinate lyase: Cmaq_0766.

Valine/isoleucine biosynthesis, pyruvate => valine / 2-oxobutanoate => isoleucine (module M00019, partly present):
1. Pyruvate => (S)-2-Acetolactate. (S)-2-Acetolactate + CO2 <=> 2 Pyruvate (R00226, EC 2.2.1.6). Catalysed by acetolactate synthase I/II/III large subunit: Cmaq_0984, Cmaq_1170, Cmaq_1817; acetolactate synthase II small subunit: Cmaq_1169.
2. (S)-2-Acetolactate <=> 3-Hydroxy-3-methyl-2-oxobutanoic acid (R05071, EC 1.1.1.86). Catalysed by ketol-acid reductoisomerase: Cmaq_1168.
3. 3-Hydroxy-3-methyl-2-oxobutanoic acid => (R)-2,3-Dihydroxy-3-methylbutanoate. (R)-2,3-Dihydroxy-3-methylbutanoate + NADP+ <=> 3-Hydroxy-3-methyl-2-oxobutanoic acid + NADPH + H+ (R04440, EC 1.1.1.86). Catalysed by ketol-acid reductoisomerase: Cmaq_1168.
  Alternative to steps 2-3: (S)-2-Acetolactate => (R)-2,3-Dihydroxy-3-methylbutanoate. (R)-2,3-Dihydroxy-3-methylbutanoate + NADP+ <=> (S)-2-Acetolactate + NADPH + H+ (R04439, EC 1.1.1.86). Catalysed by ketol-acid reductoisomerase: Cmaq_1168.
4. (R)-2,3-Dihydroxy-3-methylbutanoate => 3-Methyl-2-oxobutanoic acid. (R)-2,3-Dihydroxy-3-methylbutanoate <=> 3-Methyl-2-oxobutanoic acid + H2O (R04441, EC 4.2.1.9). Catalysed by dihydroxy-acid dehydratase: Cmaq_1758.
5. 3-Methyl-2-oxobutanoic acid <=> L-Valine. Reaction R01214. No gene is listed for this step.
6. New starting compound: 2-Oxobutanoate => (S)-2-Aceto-2-hydroxybutanoate. Pyruvate + 2-Oxobutanoate <=> (S)-2-Aceto-2-hydroxybutanoate + CO2 (R08648, EC 2.2.1.6). Catalysed by acetolactate synthase I/II/III large subunit: Cmaq_0984, Cmaq_1170, Cmaq_1817; acetolactate synthase II small subunit: Cmaq_1169.
7. (S)-2-Aceto-2-hydroxybutanoate <=> (R)-3-Hydroxy-3-methyl-2-oxopentanoate (R05069, EC 1.1.1.86). Catalysed by ketol-acid reductoisomerase: Cmaq_1168.
8. (R)-3-Hydroxy-3-methyl-2-oxopentanoate => (R)-2,3-Dihydroxy-3-methylpentanoate. (R)-2,3-Dihydroxy-3-methylpentanoate + NADP+ <=> (R)-3-Hydroxy-3-methyl-2-oxopentanoate + NADPH + H+ (R05068, EC 1.1.1.86). Catalysed by ketol-acid reductoisomerase: Cmaq_1168.
9. (R)-2,3-Dihydroxy-3-methylpentanoate => (S)-3-Methyl-2-oxopentanoic acid. (R)-2,3-Dihydroxy-3-methylpentanoate <=> (S)-3-Methyl-2-oxopentanoic acid + H2O (R05070, EC 4.2.1.9). Catalysed by dihydroxy-acid dehydratase: Cmaq_1758.
10. (S)-3-Methyl-2-oxopentanoic acid <=> L-Isoleucine. Reaction R02199. No gene is listed for this step.

Histidine biosynthesis, PRPP => histidine (module M00026, partly present):
1. 5-Phospho-alpha-D-ribose 1-diphosphate => 1-(5-Phospho-D-ribosyl)-ATP. 1-(5-Phospho-D-ribosyl)-ATP + Diphosphate <=> ATP + 5-Phospho-alpha-D-ribose 1-diphosphate (R01071, EC 2.4.2.17). Catalysed by ATP phosphoribosyltransferase: Cmaq_1400.
2. 1-(5-Phospho-D-ribosyl)-ATP => Phosphoribosyl-AMP. 1-(5-Phospho-D-ribosyl)-ATP + H2O <=> Phosphoribosyl-AMP + Diphosphate (R04035, EC 3.6.1.31). Catalysed by phosphoribosyl-ATP pyrophosphohydrolase: Cmaq_1406.
3. Phosphoribosyl-AMP => 5-(5-Phospho-D-ribosylaminoformimino)-1-(5-phosphoribosyl)-imidazole-4-carboxamide. Phosphoribosyl-AMP + H2O <=> 5-(5-Phospho-D-ribosylaminoformimino)-1-(5-phosphoribosyl)-imidazole-4-carboxamide (R04037, EC 3.5.4.19). Catalysed by phosphoribosyl-AMP cyclohydrolase: Cmaq_1404.
4. 5-(5-Phospho-D-ribosylaminoformimino)-1-(5-phosphoribosyl)-imidazole-4-carboxamide => N-(5'-Phospho-D-1'-ribulosylformimino)-5-amino-1-(5''-phospho-D-ribosyl)-4-imidazolecarboxamide. Reaction R04640. No gene is listed for this step.
5. N-(5'-Phospho-D-1'-ribulosylformimino)-5-amino-1-(5''-phospho-D-ribosyl)-4-imidazolecarboxamide => D-erythro-1-(Imidazol-4-yl)glycerol 3-phosphate. N-(5'-Phospho-D-1'-ribulosylformimino)-5-amino-1-(5''-phospho-D-ribosyl)-4-imidazolecarboxamide + L-Glutamine <=> D-erythro-1-(Imidazol-4-yl)glycerol 3-phosphate + 1-(5'-Phosphoribosyl)-5-amino-4-imidazolecarboxamide + L-Glutamate (R04558, EC 4.3.2.10). Catalysed by imidazole glycerol-phosphate synthase subunit HisF: Cmaq_1403; imidazole glycerol-phosphate synthase subunit HisH: Cmaq_1405.
6. D-erythro-1-(Imidazol-4-yl)glycerol 3-phosphate => 3-(Imidazol-4-yl)-2-oxopropyl phosphate. D-erythro-1-(Imidazol-4-yl)glycerol 3-phosphate <=> 3-(Imidazol-4-yl)-2-oxopropyl phosphate + H2O (R03457, EC 4.2.1.19). Catalysed by imidazoleglycerol-phosphate dehydratase / histidinol-phosphatase: Cmaq_1402.
7. 3-(Imidazol-4-yl)-2-oxopropyl phosphate => L-Histidinol phosphate. L-Histidinol phosphate + 2-Oxoglutarate <=> 3-(Imidazol-4-yl)-2-oxopropyl phosphate + L-Glutamate (R03243, EC 2.6.1.9). Catalysed by histidinol-phosphate aminotransferase: Cmaq_1410.
8. L-Histidinol phosphate => L-Histidinol. L-Histidinol phosphate + H2O <=> L-Histidinol + Orthophosphate (R03013, EC 3.1.3.15). Catalysed by imidazoleglycerol-phosphate dehydratase / histidinol-phosphatase: Cmaq_1402.
9. L-Histidinol => L-Histidinal. L-Histidinol + NAD+ <=> L-Histidinal + NADH + H+ (R03012, EC 1.1.1.23). Catalysed by histidinol dehydrogenase: Cmaq_1407.
10. L-Histidinal => L-Histidine. L-Histidinal + H2O + NAD+ <=> L-Histidine + NADH + H+ (R01163, EC 1.1.1.23). Catalysed by histidinol dehydrogenase: Cmaq_1407.

Methionine biosynthesis, aspartate => homoserine => methionine (module M00017, partly present):
1. L-Aspartate => 4-Phospho-L-aspartate. Reaction R00480 (Cmaq_0009), as in step 1 of module M00018.
2. 4-Phospho-L-aspartate => L-Aspartate 4-semialdehyde. Reaction R02291 (Cmaq_0008), as in step 2 of module M00018.
3. L-Aspartate 4-semialdehyde => L-Homoserine. Reaction R01773 (Cmaq_0731), as in step 3 of module M00018. Alternatively: Reaction R01775 (Cmaq_0731), as in step 3 of module M00018.
4. L-Homoserine => O-Succinyl-L-homoserine. Reaction R01777. No gene is listed for this step.
5. O-Succinyl-L-homoserine => L-Cystathionine. O-Succinyl-L-homoserine + L-Cysteine <=> L-Cystathionine + Succinate (R03260, EC 2.5.1.48). Catalysed by cystathionine gamma-synthase: Cmaq_1364.
6. From the product of step 3: L-Homoserine => O-Phospho-L-homoserine. Reaction R01771 (Cmaq_0261), as in step 4 of module M00018.
7. O-Phospho-L-homoserine => L-Cystathionine. Reaction R13363. No gene is listed for this step.
8. L-Cystathionine => L-Homocysteine. Reaction R01286. No gene is listed for this step.
9. L-Homocysteine => L-Methionine. 5-Methyltetrahydropteroyltri-L-glutamate + L-Homocysteine <=> Tetrahydropteroyltri-L-glutamate + L-Methionine (R04405, EC 2.1.1.14). Catalysed by 5-methyltetrahydropteroyltriglutamate--homocysteine methyltransferase: Cmaq_0585, Cmaq_0981.

Shikimate pathway, phosphoenolpyruvate + erythrose-4P => chorismate (module M00022, partly present):
1. Phosphoenolpyruvate + D-Erythrose 4-phosphate => 2-Dehydro-3-deoxy-D-arabino-heptonate 7-phosphate. Phosphoenolpyruvate + D-Erythrose 4-phosphate + H2O <=> 2-Dehydro-3-deoxy-D-arabino-heptonate 7-phosphate + Orthophosphate (R01826, EC 2.5.1.54). Catalysed by 3-deoxy-7-phosphoheptulonate synthase: Cmaq_0807.
2. 2-Dehydro-3-deoxy-D-arabino-heptonate 7-phosphate => 3-Dehydroquinate. 2-Dehydro-3-deoxy-D-arabino-heptonate 7-phosphate <=> 3-Dehydroquinate + Orthophosphate (R03083, EC 4.2.3.4). Catalysed by 3-dehydroquinate synthase: Cmaq_0806.
3. 3-Dehydroquinate => 3-Dehydroshikimate. 3-Dehydroquinate <=> 3-Dehydroshikimate + H2O (R03084, EC 4.2.1.10). Catalysed by 3-dehydroquinate dehydratase I: Cmaq_0674, Cmaq_1815.
4. 3-Dehydroshikimate => Shikimate. Reaction R02413. No gene is listed for this step.
5. Shikimate => Shikimate 3-phosphate. ATP + Shikimate <=> ADP + Shikimate 3-phosphate (R02412, EC 2.7.1.71). Catalysed by shikimate kinase: Cmaq_1857.
6. Shikimate 3-phosphate => 5-O-(1-Carboxyvinyl)-3-phosphoshikimate. Phosphoenolpyruvate + Shikimate 3-phosphate <=> Orthophosphate + 5-O-(1-Carboxyvinyl)-3-phosphoshikimate (R03460, EC 2.5.1.19). Catalysed by 3-phosphoshikimate 1-carboxyvinyltransferase: Cmaq_1850.
7. 5-O-(1-Carboxyvinyl)-3-phosphoshikimate => Chorismate. 5-O-(1-Carboxyvinyl)-3-phosphoshikimate <=> Chorismate + Orthophosphate (R01714, EC 4.2.3.5). Catalysed by chorismate synthase: Cmaq_0530.

Formaldehyde assimilation, ribulose monophosphate pathway (module M00345, partly present):
1. D-Ribulose 5-phosphate + Formaldehyde <=> D-arabino-Hex-3-ulose 6-phosphate. Reaction R05338 (Cmaq_1871), as in step 2 of module M00580.
2. D-arabino-Hex-3-ulose 6-phosphate <=> D-Fructose 6-phosphate. Reaction R05339 (Cmaq_0308), as in step 1 of module M00580.
3. D-Fructose 6-phosphate <=> D-Fructose 1,6-bisphosphate. ATP + D-Fructose 6-phosphate <=> ADP + D-Fructose 1,6-bisphosphate (R00756, EC 2.7.1.11). Catalysed by ATP-dependent phosphofructokinase / diphosphate-dependent phosphofructokinase: Cmaq_0642, Cmaq_1260.
4. D-Fructose 1,6-bisphosphate <=> D-Glyceraldehyde 3-phosphate. D-Fructose 1,6-bisphosphate <=> Glycerone phosphate + D-Glyceraldehyde 3-phosphate (R01068, EC 4.1.2.13). Catalysed by fructose 1,6-bisphosphate aldolase/phosphatase: Cmaq_1151; fructose-bisphosphate aldolase, class I: Cmaq_1259.

Ornithine biosynthesis, mediated by LysW, glutamate => ornithine (module M00763, partly present):
1. L-Glutamate => LysW-L-glutamate. Reaction R10929. No gene is listed for this step.
2. LysW-L-glutamate => LysW-L-glutamyl 5-phosphate. LysW-L-glutamate + ATP <=> LysW-L-glutamyl 5-phosphate + ADP (R10930, EC 2.7.2.19). Catalysed by [amino group carrier protein]-L-2-aminoadipate/L-glutamate 6-kinase: Cmaq_1300.
3. LysW-L-glutamyl 5-phosphate => LysW-L-glutamate 5-semialdehyde. LysW-L-glutamyl 5-phosphate + NADPH + H+ <=> LysW-L-glutamate 5-semialdehyde + NADP+ + Orthophosphate (R10931, EC 1.2.1.106). Catalysed by [amino group carrier protein]-6-phospho-L-2-aminoadipate/5-phospho-L-glutamate reductase: Cmaq_1301.
4. LysW-L-glutamate 5-semialdehyde => LysW-L-ornithine. LysW-L-glutamate 5-semialdehyde + L-Glutamate <=> LysW-L-ornithine + 2-Oxoglutarate (R10932, EC 2.6.1.-). Catalysed by [amino-group carrier protein]-gamma-(L-lysyl/L-ornithyl)-L-glutamate aminotransferase: Cmaq_0767.
5. LysW-L-ornithine => L-Ornithine. LysW-L-ornithine + H2O <=> L-Ornithine + alpha-Aminoadipate carrier protein LysW (R10933, EC 3.5.1.132). Catalysed by [amino group carrier protein]-lysine/ornithine hydrolase: Cmaq_1676.

Pentose phosphate pathway, non-oxidative phase, fructose-6P => ribose-5P (module M00007, partly present):
1. D-Fructose 6-phosphate + D-Glyceraldehyde 3-phosphate <=> D-Erythrose 4-phosphate + D-Xylulose 5-phosphate (R01067, EC 2.2.1.1). Catalysed by transketolase: Cmaq_0809.
2. D-Erythrose 4-phosphate + D-Fructose 6-phosphate <=> Sedoheptulose 7-phosphate + D-Glyceraldehyde 3-phosphate. Reaction R08575. No gene is listed for this step.
3. Sedoheptulose 7-phosphate + D-Glyceraldehyde 3-phosphate <=> D-Ribose 5-phosphate + D-Xylulose 5-phosphate (R01641, EC 2.2.1.1). Catalysed by transketolase: Cmaq_0809.
4. D-Xylulose 5-phosphate <=> D-Ribulose 5-phosphate. Reaction R01529. No gene is listed for this step.
5. D-Ribulose 5-phosphate <=> D-Ribose 5-phosphate. Reaction R01056 (Cmaq_0742), as in step 3 of module M00580.

Isoleucine biosynthesis, pyruvate => 2-oxobutanoate (module M00535, partly present):
1. Pyruvate => (R)-2-Methylmalate. Reaction R07399. No gene is listed for this step.
2. (R)-2-Methylmalate => 2-Methylmaleate. (R)-2-Methylmalate <=> 2-Methylmaleate + H2O (R03896, EC 4.2.1.35). Catalysed by 3-isopropylmalate/(R)-2-methylmalate dehydratase large subunit: Cmaq_1167; 3-isopropylmalate/(R)-2-methylmalate dehydratase small subunit: Cmaq_1173.
3. 2-Methylmaleate => D-erythro-3-Methylmalate. 2-Methylmaleate + H2O <=> D-erythro-3-Methylmalate (R03898, EC 4.2.1.35). Catalysed by 3-isopropylmalate/(R)-2-methylmalate dehydratase large subunit: Cmaq_1167; 3-isopropylmalate/(R)-2-methylmalate dehydratase small subunit: Cmaq_1173.
4. D-erythro-3-Methylmalate => 2-Oxobutanoate. 2-Oxobutanoate + CO2 + NADH + H+ <=> D-erythro-3-Methylmalate + NAD+ (R00994, EC 1.1.1.85). Catalysed by 3-isopropylmalate dehydrogenase: Cmaq_1172.

Further reactions:
  meso-2,6-Diaminoheptanedioate => L-Lysine. meso-2,6-Diaminoheptanedioate <=> L-Lysine + CO2 (R00451, EC 4.1.1.20). Catalysed by diaminopimelate decarboxylase: Cmaq_0523.
  N-Succinyl-LL-2,6-diaminoheptanedioate => LL-2,6-Diaminoheptanedioate. N-Succinyl-LL-2,6-diaminoheptanedioate + H2O <=> Succinate + LL-2,6-Diaminoheptanedioate (R02734, EC 3.5.1.18). Catalysed by succinyl-diaminopimelate desuccinylase: Cmaq_0113, Cmaq_0553.
  L-Threonine => 2-Oxobutanoate. L-Threonine <=> 2-Oxobutanoate + Ammonia (R00996, EC 4.3.1.19). Catalysed by threonine dehydratase: Cmaq_0128, Cmaq_0945.
  L-Methionine => S-Adenosyl-L-methionine. Orthophosphate + Diphosphate + S-Adenosyl-L-methionine <=> ATP + L-Methionine + H2O (R00177, EC 2.5.1.6). Catalysed by S-adenosylmethionine synthetase: Cmaq_0865.
  (S)-1-Pyrroline-5-carboxylate => L-Proline. L-Proline + NADP+ <=> (S)-1-Pyrroline-5-carboxylate + NADPH + H+ (R01251, EC 1.5.1.2). Catalysed by pyrroline-5-carboxylate reductase: Cmaq_0974.
  3-Phospho-D-glycerate <=> 3-Phosphonooxypyruvate. 3-Phospho-D-glycerate + NAD+ <=> 3-Phosphonooxypyruvate + NADH + H+ (R01513, EC 1.1.1.95). Catalysed by D-3-phosphoglycerate dehydrogenase / 2-oxoglutarate reductase: Cmaq_0792.
  Prephenate => Phenylpyruvate. Prephenate <=> Phenylpyruvate + H2O + CO2 (R01373, EC 4.2.1.51). Catalysed by prephenate dehydratase: Cmaq_1344.
  Phenylpyruvate => L-Phenylalanine. L-Phenylalanine + 2-Oxoglutarate <=> Phenylpyruvate + L-Glutamate (R00694, EC 2.6.1.1, 2.6.1.9). Catalysed by aspartate aminotransferase: Cmaq_0127, Cmaq_0323, Cmaq_0643, Cmaq_1088; histidinol-phosphate aminotransferase: Cmaq_1410.
  3-(4-Hydroxyphenyl)pyruvate => L-Tyrosine. L-Tyrosine + 2-Oxoglutarate <=> 3-(4-Hydroxyphenyl)pyruvate + L-Glutamate (R00734, EC 2.6.1.1, 2.6.1.9). Catalysed by aspartate aminotransferase: Cmaq_0127, Cmaq_0323, Cmaq_0643, Cmaq_1088; histidinol-phosphate aminotransferase: Cmaq_1410.
  L-Arogenate => L-Phenylalanine. L-Arogenate <=> L-Phenylalanine + H2O + CO2 (R00691, EC 4.2.1.51). Catalysed by prephenate dehydratase: Cmaq_1344.
  D-Ribose 5-phosphate => 5-Phospho-alpha-D-ribose 1-diphosphate. ATP + D-Ribose 5-phosphate <=> AMP + 5-Phospho-alpha-D-ribose 1-diphosphate (R01049, EC 2.7.6.1). Catalysed by ribose-phosphate pyrophosphokinase: Cmaq_0488.
  3-Methyl-2-oxobutanoic acid => alpha-Isopropylmalate. alpha-Isopropylmalate + CoA <=> Acetyl-CoA + 3-Methyl-2-oxobutanoic acid + H2O (R01213, EC 2.3.3.13). Catalysed by 2-isopropylmalate synthase: Cmaq_0702, Cmaq_1171.
  alpha-Isopropylmalate => (2R,3S)-3-Isopropylmalate. (2R,3S)-3-Isopropylmalate <=> alpha-Isopropylmalate (R10170, EC 4.2.1.33). Catalysed by 3-isopropylmalate/(R)-2-methylmalate dehydratase large subunit: Cmaq_1167; 3-isopropylmalate/(R)-2-methylmalate dehydratase small subunit: Cmaq_1173.
  (2R,3S)-3-Isopropylmalate => 4-Methyl-2-oxopentanoate. (2R,3S)-3-Isopropylmalate + NAD+ <=> 4-Methyl-2-oxopentanoate + CO2 + NADH + H+ (R10052, EC 1.1.1.85). Catalysed by 3-isopropylmalate dehydrogenase: Cmaq_1172.
  L-Aspartate <=> Oxaloacetate. L-Aspartate + 2-Oxoglutarate <=> Oxaloacetate + L-Glutamate (R00355, EC 2.6.1.1). Catalysed by aspartate aminotransferase: Cmaq_0127, Cmaq_0323, Cmaq_0643, Cmaq_1088.
  L-Glutamate => L-Glutamine. ATP + L-Glutamate + Ammonia <=> ADP + Orthophosphate + L-Glutamine (R00253, EC 6.3.1.2). Catalysed by glutamine synthetase: Cmaq_1766.
  L-Glutamine => L-Glutamate. 2 L-Glutamate + NADP+ <=> L-Glutamine + 2-Oxoglutarate + NADPH + H+ (R00114, EC 1.4.1.13). Catalysed by glutamate synthase (NADPH) small chain: Cmaq_0612.
  Glycine <=> L-Serine. 5,10-Methylenetetrahydrofolate + Glycine + H2O <=> Tetrahydrofolate + L-Serine (R00945, EC 2.1.2.1). Catalysed by glycine hydroxymethyltransferase: Cmaq_0346.
  L-Serine => Pyruvate. L-Serine <=> Pyruvate + Ammonia (R00220, EC 4.3.1.19). Catalysed by threonine dehydratase: Cmaq_0128, Cmaq_0945.
  (S)-1-Pyrroline-5-carboxylate => L-Proline. L-Proline + NAD+ <=> (S)-1-Pyrroline-5-carboxylate + NADH + H+ (R01248, EC 1.5.1.2). Catalysed by pyrroline-5-carboxylate reductase: Cmaq_0974.
  L-Histidinol => L-Histidine. L-Histidinol + 2 NAD+ + H2O <=> L-Histidine + 2 NADH + 2 H+ (R01158, EC 1.1.1.23). Catalysed by histidinol dehydrogenase: Cmaq_1407.

Modules complete in this genome:
  Tryptophan biosynthesis, chorismate => tryptophan (M00023)
  Lysine biosynthesis, mediated by LysW, 2-aminoadipate => lysine (M00031)
  Citrate cycle, first carbon oxidation, oxaloacetate => 2-oxoglutarate (M00010)
  Glycolysis, core module involving three-carbon compounds (M00002)
  PRPP biosynthesis, ribose-5P => PRPP (M00005)
  Threonine biosynthesis, aspartate => homoserine => threonine (M00018)
  Pentose phosphate pathway, archaea, fructose-6P => ribose-5P (M00580)
  Leucine biosynthesis, 2-oxoisovalerate => 2-oxoisocaproate (M00432)
  Arginine biosynthesis, ornithine => arginine (M00844)
